Ubiquinone and other terpenoid-quinone biosynthesis in an organism or community that the file does not name
Subsystem of S97_minglc_871_04-11-2021 (andreas-wagner-uzh/community-assembly-2022), a genome-scale metabolic model of an organism or community that the file does not name. It holds 6 reactions.
The model file names no subsystems; reactions are grouped by the subsystem or pathway that their identifiers have in BiGG, VMH, KEGG or MetaCyc, so a group may be only a fragment of its pathway.

1. rxn05023 (R07262)
   H2O + 14dhncoa => CoA + 1-4-Dihydroxy-2-naphthoate  (cytosol)

2. 2-succinyl-5-enolpyruvyl-6-hydroxy-3-cyclohexene-1-carboxylate (R08165)
   2-Oxoglutarate + ichor => CO2 + 2sephchc  (cytosol)

3. trans-cinnamate,NADPH:oxygen oxidoreductase (4-hydroxylating) (R02253)
   NADPH + O2 + H+ + cinnm => H2O + NADP + 4-Coumarate  (cytosol)

4. 4-Coumarate:CoA ligase (AMP-forming) (R01616)
   ATP + CoA + 4-Coumarate => PPi + AMP + 4-Coumaroyl-CoA  (cytosol)

5. R08767
   H2O + NAD + CoA + 4-Coumaroyl-CoA => NADH + Acetyl-CoA + H+ + 4-Hydroxybenzoyl-CoA  (cytosol)

6. 4-Hydroxybenzoyl-CoA hydrolase (R01301)
   H2O + 4-Hydroxybenzoyl-CoA => CoA + 4hbz  (cytosol)